Path2Models BMID000000141471: Glyoxylate and dicarboxylate metabolism
Organism: Streptococcus pseudopneumoniae (strain IS7493)
15 reactions and 9 genes.
The model assigns no subsystems; reactions are grouped by the KEGG pathway of their KEGG reaction, so a group may be only a fragment of its pathway. Arrows are two-way because the pipeline did not curate directions.

1. L-Glutamate:ammonia ligase (ADP-forming), EC 6.3.1.2
   H(+) + L-glutamine zwitterion + ADP + phosphate ⇌ NH4(+) + ATP + L-glutamate  (intracellular)
   Genes: glnA [SPPN_02950] or MetaCyc_GHLA_581_MONOMER

2. glycine synthase, EC 1.4.4.2, 1.8.1.4, 2.1.2.10
   glycine + (6S)-5,6,7,8-tetrahydrofolate + NAD(+) ⇌ NADH(2-) + CO(2) + NH4(+) + (6R)-5,10-methylenetetrahydrofolate  (intracellular)
   Genes: MetaCyc_GHLA_1540_MONOMER

3. Formate:NAD+ oxidoreductase, EC 1.2.1.2
   formate + NAD(+) ⇌ NADH(2-) + CO(2)  (intracellular)

4. (S)-malate:NAD+ oxidoreductase, EC 1.1.1.299, 1.1.1.37, 1.1.1.38
   H(+) + NADH(2-) + oxaloacetate ⇌ NAD(+) + (S)-malate  (intracellular)
   Genes: MetaCyc_GHLA_1173_MONOMER

5. (S)-Malate:CoA ligase (ADP-forming), EC 6.2.1.9
   CoA + ATP + (S)-malate ⇌ (S)-malyl-CoA + ADP + phosphate  (intracellular)

6. (3S)-3-carboxy-3-hydroxypropanoyl-CoA glyoxylate-lyase (acetyl-CoA-forming), EC 4.1.3.24
   acetyl-CoA(4-) + glyoxylate ⇌ (S)-malyl-CoA  (intracellular)

7. 5,10-Methylenetetrahydrofolate:glycine hydroxymethyltransferase, EC 2.1.2.1
   (6R)-5,10-methylenetetrahydrofolate + H2O + glycine ⇌ L-serine + (6S)-5,6,7,8-tetrahydrofolate  (intracellular)
   Genes: glyA [SPPN_05130] or MetaCyc_GHLA_1018_MONOMER

8. L-Serine:glyoxylate aminotransferase, EC 2.6.1.45
   L-serine + glyoxylate ⇌ glycine + 3-hydroxypyruvate  (intracellular)
   Genes: glyA [SPPN_05130]

9. D-Glycerate:NADP+ 2-oxidoreductase, EC 1.1.1.79, 1.1.1.81, 1.1.1.92
   H(+) + 3-hydroxypyruvate + NADPH ⇌ D-glycerate + NADP(+)  (intracellular)

10. ATP:(R)-glycerate 3-phosphotransferase, EC 2.7.1.31
   H(+) + 3-phospho-D-glycerate + ADP ⇌ D-glycerate + ATP  (intracellular)
   Genes: SPPN_RS05525 [SPPN_05590] or MetaCyc_GHLA_1110_MONOMER

11. 10-Formyltetrahydrofolate amidohydrolase, EC 3.5.1.10
   H2O + 10-formyltetrahydrofolate(2-) ⇌ H(+) + formate + (6S)-5,6,7,8-tetrahydrofolate  (intracellular)

12. 2-Phosphoglycolate phosphohydrolase, EC 3.1.3.18
   H2O + 2-phosphonatoglycolate(3-) ⇌ glycolate + phosphate  (intracellular)
   Genes: SPPN_RS00990 [SPPN_01050]

13. citrate hydro-lyase (cis-aconitate-forming), EC 4.2.1.3, 4.2.1.4
   H2O + cis-aconitate(3-) ⇌ citrate  (intracellular)

14. acetyl-CoA:oxaloacetate C-acetyltransferase (thioester-hydrolysing), EC 2.3.3.1, 2.3.3.3, 4.1.3.7
   H2O + acetyl-CoA(4-) + oxaloacetate ⇌ H(+) + CoA + citrate  (intracellular)

15. hydrogen-peroxide:hydrogen-peroxide oxidoreductase, EC 1.11.1.21, 1.11.1.6
   2 H2O + dioxygen ⇌ 2 hydrogen peroxide  (intracellular)